One subsystem of AGORA2 Rothia mucilaginosa ATCC 25296, a genome-scale metabolic model of Rothia mucilaginosa ATCC 25296, version 2.01: 5 reactions and 4 genes.

1. Cytidine Deaminase, EC 3.5.4.5
   Cytidine + H2O + H+ => Ammonium + Uridine  (cytosol)
   Genes: ROTMU0001_RS07255
   Rhea 16072; KEGG R01878; MetaNetX MNXR97039

2. Deoxycytidine Deaminase, EC 3.5.4.5
   Deoxycytidine + H2O + H+ => Deoxyuridine + Ammonium  (cytosol)
   Genes: ROTMU0001_RS07255
   Rhea 13436; KEGG R02485; MetaNetX MNXR97207

3. DUTP Diphosphatase, EC 3.6.1.-, 3.6.1.23, 3.6.1.9
   dUTP + H2O => dUMP + H+ + Diphosphate  (cytosol)
   Genes: (dut [ROTMU0001_RS01940] or dut [WP_044142235.1]) or ROTMU0001_RS05995
   Rhea 10251; KEGG R02100; MetaNetX MNXR97822

4. 5, 6-Dihydrouracil:NAD+ Oxidoreductase, EC 1.3.1.1
   5,6-dihydrouracil + NAD+ => H+ + NADH + uracil  (cytosol)
   Genes: ROTMU0001_RS01285 [WP_005507700.1]
   MetaNetX MNXR5810

5. 5, 6-Dihydrothymine:NAD+ Oxidoreductase, EC 1.3.1.1
   H+ + NADH + Thymine => 5,6-dihydrothymine + NAD+  (cytosol)
   Genes: ROTMU0001_RS01285 [WP_005507700.1]
   KEGG R01414; MetaNetX MNXR105323

Genes: ROTMU0001_RS07255, dut, ROTMU0001_RS05995, ROTMU0001_RS01285

Subsystem: Pyrimidine catabolism